A KEGG organism pathway
Organism: Flavobacteriaceae bacterium AU392 (Prokaryotes > Bacteria > Bacteroidota > unclassified Flavobacteriaceae)
Projected from a reference pathway through KEGG orthologs, so not all of it need apply to this organism.

[Reaction sequence 1]
Step 1: Acetyl-[acyl-carrier protein] + Malonyl-[acyl-carrier protein] => Acetoacetyl-[acp]. Acetyl-[acyl-carrier protein] + Malonyl-[acyl-carrier protein] <=> Acetoacetyl-[acp] + CO2 + Acyl-carrier protein (R04355, EC 2.3.1.179). Catalysed by 3-oxoacyl-[acyl-carrier-protein] synthase II: D1817_01980, fabF (D1817_02190).
Step 2: Acetoacetyl-[acp] => (3R)-3-Hydroxybutanoyl-[acyl-carrier protein]. (3R)-3-Hydroxybutanoyl-[acyl-carrier protein] + NADP+ <=> Acetoacetyl-[acp] + NADPH + H+ (R04533, EC 1.1.1.100). Catalysed by 3-oxoacyl-[acyl-carrier protein] reductase: fabG (D1817_08865), D1817_09300, D1817_09305, D1817_10200, D1817_12580.
Step 3: (3R)-3-Hydroxybutanoyl-[acyl-carrier protein] => But-2-enoyl-[acyl-carrier protein]. (3R)-3-Hydroxybutanoyl-[acyl-carrier protein] <=> But-2-enoyl-[acyl-carrier protein] + H2O (R04428, EC 4.2.1.59). Catalysed by 3-hydroxyacyl-[acyl-carrier-protein] dehydratase: D1817_01975; UDP-3-O-[3-hydroxymyristoyl] N-acetylglucosamine deacetylase / 3-hydroxyacyl-[acyl-carrier-protein] dehydratase: D1817_08835.
Step 4: But-2-enoyl-[acyl-carrier protein] => Butyryl-[acp]. Butyryl-[acp] + NAD+ <=> But-2-enoyl-[acyl-carrier protein] + NADH + H+ (R04429, EC 1.3.1.9). Catalysed by enoyl-[acyl-carrier protein] reductase I: D1817_11820; enoyl-[acyl-carrier protein] reductase II: D1817_06320. Alternatively: Butyryl-[acp] + NADP+ <=> But-2-enoyl-[acyl-carrier protein] + NADPH + H+ (R04430, EC 1.3.1.10, 1.3.1.104). Catalysed by enoyl-[acyl-carrier protein] reductase I: D1817_11820; enoyl-[acyl-carrier protein] reductase III: D1817_01970.
Step 5: Butyryl-[acp] + Malonyl-[acyl-carrier protein] => 3-Oxohexanoyl-[acp]. Butyryl-[acp] + Malonyl-[acyl-carrier protein] <=> 3-Oxohexanoyl-[acp] + CO2 + Acyl-carrier protein (R04952, EC 2.3.1.179). Catalysed by 3-oxoacyl-[acyl-carrier-protein] synthase II: D1817_01980, fabF.
Step 6: 3-Oxohexanoyl-[acp] => (3R)-3-Hydroxyhexanoyl-[acyl-carrier protein]. (3R)-3-Hydroxyhexanoyl-[acyl-carrier protein] + NADP+ <=> 3-Oxohexanoyl-[acp] + NADPH + H+ (R04953, EC 1.1.1.100). Catalysed by 3-oxoacyl-[acyl-carrier protein] reductase: fabG, D1817_09300, D1817_09305, D1817_10200, D1817_12580.
Step 7: (3R)-3-Hydroxyhexanoyl-[acyl-carrier protein] => trans-Hex-2-enoyl-[acp]. (3R)-3-Hydroxyhexanoyl-[acyl-carrier protein] <=> trans-Hex-2-enoyl-[acp] + H2O (R04954, EC 4.2.1.59). Catalysed by 3-hydroxyacyl-[acyl-carrier-protein] dehydratase: D1817_01975; UDP-3-O-[3-hydroxymyristoyl] N-acetylglucosamine deacetylase / 3-hydroxyacyl-[acyl-carrier-protein] dehydratase: D1817_08835.
Step 8: trans-Hex-2-enoyl-[acp] => Hexanoyl-[acp]. Hexanoyl-[acp] + NAD+ <=> trans-Hex-2-enoyl-[acp] + NADH + H+ (R04955, EC 1.3.1.9). Catalysed by enoyl-[acyl-carrier protein] reductase I: D1817_11820; enoyl-[acyl-carrier protein] reductase II: D1817_06320. Alternatively: Hexanoyl-[acp] + NADP+ <=> trans-Hex-2-enoyl-[acp] + NADPH + H+ (R04956, EC 1.3.1.10, 1.3.1.104). Catalysed by enoyl-[acyl-carrier protein] reductase I: D1817_11820; enoyl-[acyl-carrier protein] reductase III: D1817_01970.
Step 9: Hexanoyl-[acp] + Malonyl-[acyl-carrier protein] => 3-Oxooctanoyl-[acp]. Hexanoyl-[acp] + Malonyl-[acyl-carrier protein] <=> 3-Oxooctanoyl-[acp] + CO2 + Acyl-carrier protein (R04957, EC 2.3.1.179). Catalysed by 3-oxoacyl-[acyl-carrier-protein] synthase II: D1817_01980, fabF.
Step 10: 3-Oxooctanoyl-[acp] => (3R)-3-Hydroxyoctanoyl-[acyl-carrier protein]. (3R)-3-Hydroxyoctanoyl-[acyl-carrier protein] + NADP+ <=> 3-Oxooctanoyl-[acp] + NADPH + H+ (R04536, EC 1.1.1.100). Catalysed by 3-oxoacyl-[acyl-carrier protein] reductase: fabG, D1817_09300, D1817_09305, D1817_10200, D1817_12580.
Step 11: (3R)-3-Hydroxyoctanoyl-[acyl-carrier protein] => trans-Oct-2-enoyl-[acp]. (3R)-3-Hydroxyoctanoyl-[acyl-carrier protein] <=> trans-Oct-2-enoyl-[acp] + H2O (R04537, EC 4.2.1.59). Catalysed by 3-hydroxyacyl-[acyl-carrier-protein] dehydratase: D1817_01975; UDP-3-O-[3-hydroxymyristoyl] N-acetylglucosamine deacetylase / 3-hydroxyacyl-[acyl-carrier-protein] dehydratase: D1817_08835.
Step 12: trans-Oct-2-enoyl-[acp] => Octanoyl-[acp]. Octanoyl-[acp] + NAD+ <=> trans-Oct-2-enoyl-[acp] + NADH + H+ (R04958, EC 1.3.1.9). Catalysed by enoyl-[acyl-carrier protein] reductase I: D1817_11820; enoyl-[acyl-carrier protein] reductase II: D1817_06320. Alternatively: Octanoyl-[acp] + NADP+ <=> trans-Oct-2-enoyl-[acp] + NADPH + H+ (R04959, EC 1.3.1.10, 1.3.1.104). Catalysed by enoyl-[acyl-carrier protein] reductase I: D1817_11820; enoyl-[acyl-carrier protein] reductase III: D1817_01970.
Step 13: Octanoyl-[acp] + Malonyl-[acyl-carrier protein] => 3-Oxodecanoyl-[acp]. Octanoyl-[acp] + Malonyl-[acyl-carrier protein] <=> 3-Oxodecanoyl-[acp] + CO2 + Acyl-carrier protein (R04960, EC 2.3.1.179). Catalysed by 3-oxoacyl-[acyl-carrier-protein] synthase II: D1817_01980, fabF.
Step 14: 3-Oxodecanoyl-[acp] => (3R)-3-Hydroxydecanoyl-[acyl-carrier protein]. (3R)-3-Hydroxydecanoyl-[acyl-carrier protein] + NADP+ <=> 3-Oxodecanoyl-[acp] + NADPH (R04534, EC 1.1.1.100). Catalysed by 3-oxoacyl-[acyl-carrier protein] reductase: fabG, D1817_09300, D1817_09305, D1817_10200, D1817_12580.
Step 15: (3R)-3-Hydroxydecanoyl-[acyl-carrier protein] => trans-Dec-2-enoyl-[acp]. (3R)-3-Hydroxydecanoyl-[acyl-carrier protein] <=> trans-Dec-2-enoyl-[acp] + H2O (R04535, EC 4.2.1.59). Catalysed by 3-hydroxyacyl-[acyl-carrier-protein] dehydratase: D1817_01975; UDP-3-O-[3-hydroxymyristoyl] N-acetylglucosamine deacetylase / 3-hydroxyacyl-[acyl-carrier-protein] dehydratase: D1817_08835.
Step 16: trans-Dec-2-enoyl-[acp] => Decanoyl-[acp]. Decanoyl-[acp] + NAD+ <=> trans-Dec-2-enoyl-[acp] + NADH + H+ (R04961, EC 1.3.1.9). Catalysed by enoyl-[acyl-carrier protein] reductase I: D1817_11820; enoyl-[acyl-carrier protein] reductase II: D1817_06320. Alternatively: Decanoyl-[acp] + NADP+ <=> trans-Dec-2-enoyl-[acp] + NADPH + H+ (R04962, EC 1.3.1.10, 1.3.1.104). Catalysed by enoyl-[acyl-carrier protein] reductase I: D1817_11820; enoyl-[acyl-carrier protein] reductase III: D1817_01970.
Step 17: Decanoyl-[acp] + Malonyl-[acyl-carrier protein] => 3-Oxododecanoyl-[acp]. Decanoyl-[acp] + Malonyl-[acyl-carrier protein] <=> 3-Oxododecanoyl-[acp] + CO2 + Acyl-carrier protein (R04963, EC 2.3.1.179). Catalysed by 3-oxoacyl-[acyl-carrier-protein] synthase II: D1817_01980, fabF.
Step 18: 3-Oxododecanoyl-[acp] => (3R)-3-Hydroxydodecanoyl-[acyl-carrier protein]. (3R)-3-Hydroxydodecanoyl-[acyl-carrier protein] + NADP+ <=> 3-Oxododecanoyl-[acp] + NADPH + H+ (R04964, EC 1.1.1.100). Catalysed by 3-oxoacyl-[acyl-carrier protein] reductase: fabG, D1817_09300, D1817_09305, D1817_10200, D1817_12580.
Step 19: (3R)-3-Hydroxydodecanoyl-[acyl-carrier protein] => trans-Dodec-2-enoyl-[acp]. (3R)-3-Hydroxydodecanoyl-[acyl-carrier protein] <=> trans-Dodec-2-enoyl-[acp] + H2O (R04965, EC 4.2.1.59). Catalysed by 3-hydroxyacyl-[acyl-carrier-protein] dehydratase: D1817_01975; UDP-3-O-[3-hydroxymyristoyl] N-acetylglucosamine deacetylase / 3-hydroxyacyl-[acyl-carrier-protein] dehydratase: D1817_08835.
Step 20: trans-Dodec-2-enoyl-[acp] => Dodecanoyl-[acyl-carrier protein]. Dodecanoyl-[acyl-carrier protein] + NAD+ <=> trans-Dodec-2-enoyl-[acp] + NADH + H+ (R04724, EC 1.3.1.9). Catalysed by enoyl-[acyl-carrier protein] reductase I: D1817_11820; enoyl-[acyl-carrier protein] reductase II: D1817_06320. Alternatively: Dodecanoyl-[acyl-carrier protein] + NADP+ <=> trans-Dodec-2-enoyl-[acp] + NADPH + H+ (R04725, EC 1.3.1.10, 1.3.1.104). Catalysed by enoyl-[acyl-carrier protein] reductase I: D1817_11820; enoyl-[acyl-carrier protein] reductase III: D1817_01970.
Step 21: Dodecanoyl-[acyl-carrier protein] + Malonyl-[acyl-carrier protein] => 3-Oxotetradecanoyl-[acp]. Dodecanoyl-[acyl-carrier protein] + Malonyl-[acyl-carrier protein] <=> 3-Oxotetradecanoyl-[acp] + CO2 + Acyl-carrier protein (R04726, EC 2.3.1.179). Catalysed by 3-oxoacyl-[acyl-carrier-protein] synthase II: D1817_01980, fabF.
Step 22: 3-Oxotetradecanoyl-[acp] => (3R)-3-Hydroxytetradecanoyl-[acyl-carrier protein]. (3R)-3-Hydroxytetradecanoyl-[acyl-carrier protein] + NADP+ <=> 3-Oxotetradecanoyl-[acp] + NADPH + H+ (R04566, EC 1.1.1.100). Catalysed by 3-oxoacyl-[acyl-carrier protein] reductase: fabG, D1817_09300, D1817_09305, D1817_10200, D1817_12580.
Step 23: (3R)-3-Hydroxytetradecanoyl-[acyl-carrier protein] => trans-Tetradec-2-enoyl-[acp]. (3R)-3-Hydroxytetradecanoyl-[acyl-carrier protein] <=> trans-Tetradec-2-enoyl-[acp] + H2O (R04568, EC 4.2.1.59). Catalysed by 3-hydroxyacyl-[acyl-carrier-protein] dehydratase: D1817_01975; UDP-3-O-[3-hydroxymyristoyl] N-acetylglucosamine deacetylase / 3-hydroxyacyl-[acyl-carrier-protein] dehydratase: D1817_08835.
Step 24: trans-Tetradec-2-enoyl-[acp] => Tetradecanoyl-[acp]. Tetradecanoyl-[acp] + NAD+ <=> trans-Tetradec-2-enoyl-[acp] + NADH + H+ (R04966, EC 1.3.1.9). Catalysed by enoyl-[acyl-carrier protein] reductase I: D1817_11820; enoyl-[acyl-carrier protein] reductase II: D1817_06320. Alternatively: Tetradecanoyl-[acp] + NADP+ <=> trans-Tetradec-2-enoyl-[acp] + NADPH + H+ (R04967, EC 1.3.1.10, 1.3.1.104). Catalysed by enoyl-[acyl-carrier protein] reductase I: D1817_11820; enoyl-[acyl-carrier protein] reductase III: D1817_01970.
Step 25: Tetradecanoyl-[acp] + Malonyl-[acyl-carrier protein] => 3-Oxohexadecanoyl-[acp]. Tetradecanoyl-[acp] + Malonyl-[acyl-carrier protein] <=> 3-Oxohexadecanoyl-[acp] + CO2 + Acyl-carrier protein (R04968, EC 2.3.1.179). Catalysed by 3-oxoacyl-[acyl-carrier-protein] synthase II: D1817_01980, fabF.
Step 26: 3-Oxohexadecanoyl-[acp] => (3R)-3-Hydroxypalmitoyl-[acyl-carrier protein]. (3R)-3-Hydroxypalmitoyl-[acyl-carrier protein] + NADP+ <=> 3-Oxohexadecanoyl-[acp] + NADPH + H+ (R04543, EC 1.1.1.100). Catalysed by 3-oxoacyl-[acyl-carrier protein] reductase: fabG, D1817_09300, D1817_09305, D1817_10200, D1817_12580.
Step 27: (3R)-3-Hydroxypalmitoyl-[acyl-carrier protein] => trans-Hexadec-2-enoyl-[acp]. (3R)-3-Hydroxypalmitoyl-[acyl-carrier protein] <=> trans-Hexadec-2-enoyl-[acp] + H2O (R04544, EC 4.2.1.59). Catalysed by 3-hydroxyacyl-[acyl-carrier-protein] dehydratase: D1817_01975; UDP-3-O-[3-hydroxymyristoyl] N-acetylglucosamine deacetylase / 3-hydroxyacyl-[acyl-carrier-protein] dehydratase: D1817_08835.
Step 28: trans-Hexadec-2-enoyl-[acp] => Hexadecanoyl-[acp]. Hexadecanoyl-[acp] + NAD+ <=> trans-Hexadec-2-enoyl-[acp] + NADH + H+ (R04969, EC 1.3.1.9). Catalysed by enoyl-[acyl-carrier protein] reductase I: D1817_11820; enoyl-[acyl-carrier protein] reductase II: D1817_06320. Alternatively: Hexadecanoyl-[acp] + NADP+ <=> trans-Hexadec-2-enoyl-[acp] + NADPH + H+ (R04970, EC 1.3.1.10, 1.3.1.104). Catalysed by enoyl-[acyl-carrier protein] reductase I: D1817_11820; enoyl-[acyl-carrier protein] reductase III: D1817_01970.

[Reaction sequence 2 (genes listed for only part of it)]
Step 1: Acetyl-CoA => Malonyl-CoA. ATP + Acetyl-CoA + HCO3- <=> ADP + Orthophosphate + Malonyl-CoA (R00742, EC 6.4.1.2). Catalysed by acetyl-CoA carboxylase, biotin carboxylase subunit: accC (D1817_01940); acetyl-CoA carboxylase carboxyl transferase subunit alpha: D1817_12090; acetyl-CoA carboxylase carboxyl transferase subunit beta: accD (D1817_13655); acetyl-CoA carboxylase biotin carboxyl carrier protein: accB (D1817_01935).
Step 2: Malonyl-CoA => Malonyl-[acyl-carrier protein]. Malonyl-CoA + Acyl-carrier protein <=> CoA + Malonyl-[acyl-carrier protein] (R01626, EC 2.3.1.39). Catalysed by [acyl-carrier-protein] S-malonyltransferase: fabD (D1817_03630).
Step 3: From the substrate of step 1: Acetyl-CoA => Acetyl-[acyl-carrier protein]. Reaction R01624. No gene is listed for this step.
Step 4: Acetyl-[acyl-carrier protein] + Malonyl-[acyl-carrier protein] => Acetoacetyl-[acp]. Reaction R04355 (D1817_01980, fabF), as in step 1 of reaction sequence 1.
  Alternative to steps 3-4: Acetyl-CoA + Malonyl-[acyl-carrier protein] => Acetoacetyl-[acp]. Acetyl-CoA + Malonyl-[acyl-carrier protein] <=> Acetoacetyl-[acp] + CoA + CO2 (R10707, EC 2.3.1.180). Catalysed by 3-oxoacyl-[acyl-carrier-protein] synthase III: D1817_01930, D1817_04615, D1817_06110.

[Further reactions]
  (S)-3-Hydroxyhexadecanoyl-CoA <=> 3-Oxopalmitoyl-CoA. (S)-3-Hydroxyhexadecanoyl-CoA + NAD+ <=> 3-Oxopalmitoyl-CoA + NADH + H+ (R04737, EC 1.1.1.35). Catalysed by 3-hydroxyacyl-CoA dehydrogenase: D1817_07025.
  3-Oxopalmitoyl-CoA <=> Tetradecanoyl-CoA + Acetyl-CoA. Tetradecanoyl-CoA + Acetyl-CoA <=> CoA + 3-Oxopalmitoyl-CoA (R03991, EC 2.3.1.16). Catalysed by acetyl-CoA acyltransferase: D1817_07020.
  (S)-3-Hydroxytetradecanoyl-CoA <=> 3-Oxotetradecanoyl-CoA. (S)-3-Hydroxytetradecanoyl-CoA + NAD+ <=> 3-Oxotetradecanoyl-CoA + NADH (R04739, EC 1.1.1.35). Catalysed by 3-hydroxyacyl-CoA dehydrogenase: D1817_07025.
  3-Oxotetradecanoyl-CoA <=> Lauroyl-CoA + Acetyl-CoA. Lauroyl-CoA + Acetyl-CoA <=> CoA + 3-Oxotetradecanoyl-CoA (R03858, EC 2.3.1.16). Catalysed by acetyl-CoA acyltransferase: D1817_07020.
  (S)-3-Hydroxydodecanoyl-CoA <=> 3-Oxododecanoyl-CoA. (S)-3-Hydroxydodecanoyl-CoA + NAD+ <=> 3-Oxododecanoyl-CoA + NADH + H+ (R04741, EC 1.1.1.35). Catalysed by 3-hydroxyacyl-CoA dehydrogenase: D1817_07025.
  3-Oxododecanoyl-CoA <=> Decanoyl-CoA + Acetyl-CoA. Decanoyl-CoA + Acetyl-CoA <=> CoA + 3-Oxododecanoyl-CoA (R04742, EC 2.3.1.16). Catalysed by acetyl-CoA acyltransferase: D1817_07020.
  (S)-Hydroxydecanoyl-CoA <=> 3-Oxodecanoyl-CoA. (S)-Hydroxydecanoyl-CoA + NAD+ <=> 3-Oxodecanoyl-CoA + NADH + H+ (R04743, EC 1.1.1.35). Catalysed by 3-hydroxyacyl-CoA dehydrogenase: D1817_07025.
  3-Oxodecanoyl-CoA <=> Octanoyl-CoA + Acetyl-CoA. Octanoyl-CoA + Acetyl-CoA <=> CoA + 3-Oxodecanoyl-CoA (R03778, EC 2.3.1.16). Catalysed by acetyl-CoA acyltransferase: D1817_07020.
  (S)-3-Hydroxyoctanoyl-CoA <=> 3-Oxooctanoyl-CoA. (S)-3-Hydroxyoctanoyl-CoA + NAD+ <=> 3-Oxooctanoyl-CoA + NADH + H+ (R04745, EC 1.1.1.35). Catalysed by 3-hydroxyacyl-CoA dehydrogenase: D1817_07025.
  3-Oxooctanoyl-CoA <=> Hexanoyl-CoA + Acetyl-CoA. Hexanoyl-CoA + Acetyl-CoA <=> CoA + 3-Oxooctanoyl-CoA (R04747, EC 2.3.1.16). Catalysed by acetyl-CoA acyltransferase: D1817_07020.
  (S)-Hydroxyhexanoyl-CoA <=> 3-Oxohexanoyl-CoA. (S)-Hydroxyhexanoyl-CoA + NAD+ <=> 3-Oxohexanoyl-CoA + NADH + H+ (R04748, EC 1.1.1.35). Catalysed by 3-hydroxyacyl-CoA dehydrogenase: D1817_07025.
  3-Oxohexanoyl-CoA <=> Butanoyl-CoA + Acetyl-CoA. Acetyl-CoA + Butanoyl-CoA <=> CoA + 3-Oxohexanoyl-CoA (R01177, EC 2.3.1.16, 2.3.1.9). Catalysed by acetyl-CoA C-acetyltransferase: D1817_09745; acetyl-CoA acyltransferase: D1817_07020.
  (S)-3-Hydroxybutanoyl-CoA <=> Acetoacetyl-CoA. (S)-3-Hydroxybutanoyl-CoA + NAD+ <=> Acetoacetyl-CoA + NADH + H+ (R01975, EC 1.1.1.35). Catalysed by 3-hydroxyacyl-CoA dehydrogenase: D1817_07025.
  Acetoacetyl-CoA <=> Acetyl-CoA. 2 Acetyl-CoA <=> CoA + Acetoacetyl-CoA (R00238, EC 2.3.1.16, 2.3.1.9). Catalysed by acetyl-CoA C-acetyltransferase: D1817_09745; acetyl-CoA acyltransferase: D1817_07020.
  Hexadecanoic acid => Palmitoyl-CoA. ATP + Hexadecanoic acid + CoA <=> AMP + Palmitoyl-CoA + Diphosphate (R01280, EC 6.2.1.3). Catalysed by long-chain-fatty-acid---CoA ligase: D1817_07035.
  Hexadecanoyl-[acp] => 3-Oxostearoyl-[acp]. Hexadecanoyl-[acp] + Malonyl-[acyl-carrier protein] <=> 3-Oxostearoyl-[acp] + Acyl-carrier protein + CO2 (R07762, EC 2.3.1.179). Catalysed by 3-oxoacyl-[acyl-carrier-protein] synthase II: D1817_01980, fabF.
  3-Oxostearoyl-[acp] => (3R)-3-Hydroxyoctadecanoyl-[acyl-carrier protein]. 3-Oxostearoyl-[acp] + NADPH + H+ <=> (3R)-3-Hydroxyoctadecanoyl-[acyl-carrier protein] + NADP+ (R07763, EC 1.1.1.100). Catalysed by 3-oxoacyl-[acyl-carrier protein] reductase: fabG, D1817_09300, D1817_09305, D1817_10200, D1817_12580.
  (3R)-3-Hydroxyoctadecanoyl-[acyl-carrier protein] => (2E)-Octadecenoyl-[acp]. (3R)-3-Hydroxyoctadecanoyl-[acyl-carrier protein] <=> (2E)-Octadecenoyl-[acp] + H2O (R07764, EC 2.3.1.-, 4.2.1.-). Catalysed by 3-hydroxyacyl-[acyl-carrier-protein] dehydratase: D1817_01975.
  (2E)-Octadecenoyl-[acp] => Octadecanoyl-[acyl-carrier protein]. (2E)-Octadecenoyl-[acp] + NADH + H+ <=> Octadecanoyl-[acyl-carrier protein] + NAD+ (R07765, EC 1.3.1.9). Catalysed by enoyl-[acyl-carrier protein] reductase I: D1817_11820; enoyl-[acyl-carrier protein] reductase II: D1817_06320.

The pathway described above: Fatty acid metabolism - Flavobacteriaceae bacterium AU392
KEGG pathway fbq01212
Class: Pathway map

[Modules complete in this genome]
  beta-Oxidation, acyl-CoA synthesis (M00086)
  Fatty acid biosynthesis, initiation (M00082)
  Fatty acid biosynthesis, elongation (M00083)
